Phosphatidylcholine Biosynthesis PC(18:1(9Z)/18:1(9Z)) (SMP0086921, PW087940)

Organism: Rattus norvegicus
Category: Metabolite Pathway / Metabolic

Summary:
Phosphatidylcholines (PC) are a class of phospholipids that incorporate a phosphocholine headgroup into a diacylglycerol backbone. They are the most abundant phospholipid in eukaryotic cell membranes and has both structural and signalling roles. In eukaryotes, there exist two phosphatidylcholine biosynthesis pathways: the Kennedy pathway and the methylation pathway. The Kennedy pathway begins with the direct phosphorylation of free choline into phosphocholine followed by conversion into CDP-choline and subsequently phosphatidylcholine. It is the major synthesis route in animals. The methylation pathway involves the 3 successive methylations of phosphatidylethanolamine to form phosphatidylcholine. The first reaction of the Kennedy pathway involves the cytosol-localized enzyme choline/ethanolamine kinase catalyzing the conversion of choline into phosphocholine. Second, choline-phosphate cytidylyltransferase, localized to the endoplasmic reticulum membrane, catalyzes the conversion of phosphocholine to CDP-choline. Last, choline/ethanolaminephosphotransferase catalyzes phosphatidylcholine biosynthesis from CDP-choline. It requires either magnesium or manganese ions as cofactors. A parallel Kennedy pathway forms phosphatidylethanolamine from ethanolamine - the only difference being a different enzyme, ethanolamine-phosphate cytidylyltransferase, catalyzing the second step. Phosphatidylethanolamine is also synthesized from phosphatidylserine in the mitochondrial membrane by phosphatidylserine decarboxylase. Phosphatidylethanolamine funnels into the methylation pathway in which phosphatidylethanolamine N-methyltransferase (PEMT) then catalyzes three sequential N-methylation steps to convert phosphatidylethanolamine to phosphatidylcholine. PEMT uses S-adenosyl-L-methionine as a methyl donor.

Steps:
1. PS(18:1(9Z)/18:1(9Z)) => Carbon dioxide + PE(18:1(9Z)/18:1(9Z)); enzyme: Phosphatidylserine decarboxylase proenzyme, mitochondrial (Pisd)
2. Transport: PE(18:1(9Z)/18:1(9Z)) [Endoplasmic Reticulum Membrane] => PE(18:1(9Z)/18:1(9Z)) [Mitochondrial membrane]
3. Transport: PE(18:1(9Z)/18:1(9Z)) [Mitochondrial Inner Membrane] => PE(18:1(9Z)/18:1(9Z)) [Mitochondrial membrane]
4. PE(18:1(9Z)/18:1(9Z)) + S-Adenosylmethionine => S-Adenosylhomocysteine + PE-NMe(18:1(9Z)/18:1(9Z)); enzyme: Phosphatidylethanolamine N-methyltransferase (Pemt)
5. PE-NMe(18:1(9Z)/18:1(9Z)) + S-Adenosylmethionine => S-Adenosylhomocysteine + PE-NMe2(18:1(9Z)/18:1(9Z)); enzyme: Phosphatidylethanolamine N-methyltransferase (Pemt); EC 2.1.1.71
6. PE-NMe2(18:1(9Z)/18:1(9Z)) + S-Adenosylmethionine => S-Adenosylhomocysteine + PC(18:1(9Z)/18:1(9Z)); enzyme: Phosphatidylethanolamine N-methyltransferase (Pemt); EC 2.1.1.71
7. Transport: PC(18:1(9Z)/18:1(9Z)) [Endoplasmic Reticulum Membrane] => PC(18:1(9Z)/18:1(9Z)) [Mitochondrial membrane]
8. Ethanolamine + Adenosine triphosphate => Adenosine diphosphate + Hydrogen Ion + O-Phosphoethanolamine; enzyme: Choline/ethanolamine kinase (Chka); EC 2.7.1.82
9. Cytidine triphosphate + O-Phosphoethanolamine => CDP-Ethanolamine + Pyrophosphate; enzyme: Ethanolamine-phosphate cytidylyltransferase (Pcyt2); EC 2.7.7.14
10. DG(18:1(9Z)/18:1(9Z)/0:0) + CDP-Ethanolamine => Cytidine monophosphate + PE(18:1(9Z)/18:1(9Z)); enzyme: Cholinephosphotransferase 1 (Chpt1)
11. Choline + Adenosine triphosphate => Adenosine diphosphate + Phosphorylcholine; enzyme: Choline/ethanolamine kinase (Chka)
12. Cytidine triphosphate + Phosphorylcholine => CDP-Choline + Pyrophosphate; enzyme: Choline-phosphate cytidylyltransferase (Pcyt1a); EC 2.7.7.15
13. DG(18:1(9Z)/18:1(9Z)/0:0) + CDP-Choline => Cytidine monophosphate + Hydrogen Ion + PC(18:1(9Z)/18:1(9Z)); enzyme: Cholinephosphotransferase 1 (Chpt1)

Proteins:
Phosphatidylethanolamine N-methyltransferase (Pemt, Q08388); Phosphatidylserine decarboxylase proenzyme, mitochondrial (Pisd, D3ZAW2); Choline-phosphate cytidylyltransferase A (Pcyt1a, P19836); Ethanolamine-phosphate cytidylyltransferase (Pcyt2, O88637); Choline kinase alpha (Chka, Q01134); Cholinephosphotransferase 1 (Chpt1, Q66H21)

Metabolites:
Adenosine diphosphate; Adenosine triphosphate; CDP-Choline; CDP-Ethanolamine; Carbon dioxide; Choline; Cytidine monophosphate; Cytidine triphosphate; DG(18:1(9Z)/18:1(9Z)/0:0); Ethanolamine; Hydrogen Ion; O-Phosphoethanolamine; PC(18:1(9Z)/18:1(9Z)); PE(18:1(9Z)/18:1(9Z)); PE-NMe(18:1(9Z)/18:1(9Z)); PE-NMe2(18:1(9Z)/18:1(9Z)); PS(18:1(9Z)/18:1(9Z)); Phosphorylcholine; Pyrophosphate; S-Adenosylhomocysteine; S-Adenosylmethionine

References:
PMID 10493918, PMID 15489334, PMID 22673903, PMID 2166941, PMID 8381041